Pathway: Glycerolipid metabolism - Bordetella sp. J329
KEGG pathway boj00561
Organism: Bordetella sp. J329 (Prokaryotes > Bacteria > Betaproteobacteria > Bordetella)
The steps and any description are KEGG's general ones. This genome's genes are matched to them by orthology.
Class: Metabolism > Lipid metabolism

Reactions
* 1-Acyl-sn-glycerol 3-phosphate => Phosphatidate. Phosphatidate + CoA <=> 1-Acyl-sn-glycerol 3-phosphate + Acyl-CoA (R02241, EC 2.3.1.51). Catalysed by 1-acyl-sn-glycerol-3-phosphate acyltransferase: CBF45_00695, CBF45_05945.
* Glycerol => sn-Glycerol 3-phosphate. ATP + Glycerol <=> ADP + sn-Glycerol 3-phosphate (R00847, EC 2.7.1.30). Catalysed by glycerol kinase: CBF45_00520.
* Acyl phosphate + sn-Glycerol 3-phosphate => 1-Acyl-sn-glycerol 3-phosphate. Acyl phosphate + sn-Glycerol 3-phosphate <=> 1-Acyl-sn-glycerol 3-phosphate + Orthophosphate (R12241, EC 2.3.1.275). Catalysed by acyl phosphate:glycerol-3-phosphate acyltransferase: CBF45_08950.
* 1,2-Diacyl-sn-glycerol => Phosphatidate. ATP + 1,2-Diacyl-sn-glycerol <=> ADP + Phosphatidate (R02240, EC 2.7.1.107). Catalysed by diacylglycerol kinase (ATP): CBF45_03120.
* 1,2-Diacyl-sn-glycerol => 1,2-Diacyl-3-alpha-D-glucosyl-sn-glycerol. UDP-glucose + 1,2-Diacyl-sn-glycerol <=> UDP + 1,2-Diacyl-3-alpha-D-glucosyl-sn-glycerol (R10850, EC 2.4.1.337). Catalysed by 1,2-diacylglycerol 3-alpha-glucosyltransferase/glucuronosyltransferase: CBF45_15655.
* D-Glycerate => 2-Phospho-D-glycerate. D-Glycerate + ATP <=> 2-Phospho-D-glycerate + ADP (R08572, EC 2.7.1.165). Catalysed by glycerate 2-kinase: CBF45_15255.
* Acyl-[acyl-carrier protein] => Acyl phosphate. Acyl-[acyl-carrier protein] + Orthophosphate <=> Acyl phosphate + Acyl-carrier protein (R12240, EC 2.3.1.274). Catalysed by phosphate acyltransferase: CBF45_13780.
